Pathway: Fatty acid degradation - Sphingorhabdus sp. SMR4y
KEGG pathway sfla00071
Organism: Sphingorhabdus sp. SMR4y (Prokaryotes > Bacteria > Alphaproteobacteria > Sphingorhabdus)
Genes are placed on KEGG's reference pathway by orthology. The organism may not use every step.
Class: Metabolism > Lipid metabolism

[beta-Oxidation (module M00087, complete in this genome)]
1. Palmitoyl-CoA => trans-Hexadec-2-enoyl-CoA. Palmitoyl-CoA + FAD <=> trans-Hexadec-2-enoyl-CoA + FADH2 (R01279, EC 1.3.8.7, 1.3.8.8). Catalysed by acyl-CoA dehydrogenase: fadE (SPHFLASMR4Y_00326), fadE (SPHFLASMR4Y_00923), fadE (SPHFLASMR4Y_01387), fadE (SPHFLASMR4Y_01399), fadE (SPHFLASMR4Y_01522), carC (SPHFLASMR4Y_01935), carC (SPHFLASMR4Y_02664); long-chain-acyl-CoA dehydrogenase: fadE (SPHFLASMR4Y_02323).
2. trans-Hexadec-2-enoyl-CoA <=> (S)-3-Hydroxyhexadecanoyl-CoA. (S)-3-Hydroxyhexadecanoyl-CoA <=> trans-Hexadec-2-enoyl-CoA + H2O (R04738, EC 4.2.1.17). Catalysed by enoyl-CoA hydratase: echA8 (SPHFLASMR4Y_00126); 3-hydroxyacyl-CoA dehydrogenase / enoyl-CoA hydratase / 3-hydroxybutyryl-CoA epimerase: fadJ (SPHFLASMR4Y_02321).
3. (S)-3-Hydroxyhexadecanoyl-CoA <=> 3-Oxopalmitoyl-CoA. (S)-3-Hydroxyhexadecanoyl-CoA + NAD+ <=> 3-Oxopalmitoyl-CoA + NADH + H+ (R04737, EC 1.1.1.35). Catalysed by 3-hydroxyacyl-CoA dehydrogenase / enoyl-CoA hydratase / 3-hydroxybutyryl-CoA epimerase: fadJ; 3-hydroxyacyl-CoA dehydrogenase: fadB (SPHFLASMR4Y_00794).
4. 3-Oxopalmitoyl-CoA <=> Tetradecanoyl-CoA + Acetyl-CoA. Tetradecanoyl-CoA + Acetyl-CoA <=> CoA + 3-Oxopalmitoyl-CoA (R03991, EC 2.3.1.16). Catalysed by acetyl-CoA acyltransferase: fadA (SPHFLASMR4Y_00791), fadA (SPHFLASMR4Y_02675), fadA (SPHFLASMR4Y_02770).
5. Tetradecanoyl-CoA => trans-Tetradec-2-enoyl-CoA. Tetradecanoyl-CoA + FAD <=> trans-Tetradec-2-enoyl-CoA + FADH2 (R03990, EC 1.3.8.7, 1.3.8.8). Catalysed by acyl-CoA dehydrogenase: fadE, carC; long-chain-acyl-CoA dehydrogenase: fadE.
6. trans-Tetradec-2-enoyl-CoA <=> (S)-3-Hydroxytetradecanoyl-CoA. (S)-3-Hydroxytetradecanoyl-CoA <=> trans-Tetradec-2-enoyl-CoA + H2O (R04740, EC 4.2.1.17). Catalysed by enoyl-CoA hydratase: echA8; 3-hydroxyacyl-CoA dehydrogenase / enoyl-CoA hydratase / 3-hydroxybutyryl-CoA epimerase: fadJ.
7. (S)-3-Hydroxytetradecanoyl-CoA <=> 3-Oxotetradecanoyl-CoA. (S)-3-Hydroxytetradecanoyl-CoA + NAD+ <=> 3-Oxotetradecanoyl-CoA + NADH (R04739, EC 1.1.1.35). Catalysed by 3-hydroxyacyl-CoA dehydrogenase / enoyl-CoA hydratase / 3-hydroxybutyryl-CoA epimerase: fadJ; 3-hydroxyacyl-CoA dehydrogenase: fadB.
8. 3-Oxotetradecanoyl-CoA <=> Lauroyl-CoA + Acetyl-CoA. Lauroyl-CoA + Acetyl-CoA <=> CoA + 3-Oxotetradecanoyl-CoA (R03858, EC 2.3.1.16). Catalysed by acetyl-CoA acyltransferase: fadA.
9. Lauroyl-CoA => 2-trans-Dodecenoyl-CoA. Lauroyl-CoA + FAD <=> 2-trans-Dodecenoyl-CoA + FADH2 (R03857, EC 1.3.8.7, 1.3.8.8). Catalysed by acyl-CoA dehydrogenase: fadE, carC; long-chain-acyl-CoA dehydrogenase: fadE.
10. 2-trans-Dodecenoyl-CoA <=> (S)-3-Hydroxydodecanoyl-CoA. (S)-3-Hydroxydodecanoyl-CoA <=> 2-trans-Dodecenoyl-CoA + H2O (R04170, EC 4.2.1.17). Catalysed by enoyl-CoA hydratase: echA8; 3-hydroxyacyl-CoA dehydrogenase / enoyl-CoA hydratase / 3-hydroxybutyryl-CoA epimerase: fadJ.
11. (S)-3-Hydroxydodecanoyl-CoA <=> 3-Oxododecanoyl-CoA. (S)-3-Hydroxydodecanoyl-CoA + NAD+ <=> 3-Oxododecanoyl-CoA + NADH + H+ (R04741, EC 1.1.1.35). Catalysed by 3-hydroxyacyl-CoA dehydrogenase / enoyl-CoA hydratase / 3-hydroxybutyryl-CoA epimerase: fadJ; 3-hydroxyacyl-CoA dehydrogenase: fadB.
12. 3-Oxododecanoyl-CoA <=> Decanoyl-CoA + Acetyl-CoA. Decanoyl-CoA + Acetyl-CoA <=> CoA + 3-Oxododecanoyl-CoA (R04742, EC 2.3.1.16). Catalysed by acetyl-CoA acyltransferase: fadA.
13. Decanoyl-CoA => trans-Dec-2-enoyl-CoA. Decanoyl-CoA + FAD <=> trans-Dec-2-enoyl-CoA + FADH2 (R04754, EC 1.3.8.7, 1.3.8.8). Catalysed by acyl-CoA dehydrogenase: fadE, carC; long-chain-acyl-CoA dehydrogenase: fadE.
14. trans-Dec-2-enoyl-CoA <=> (S)-Hydroxydecanoyl-CoA. (S)-Hydroxydecanoyl-CoA <=> trans-Dec-2-enoyl-CoA + H2O (R04744, EC 4.2.1.17). Catalysed by enoyl-CoA hydratase: echA8; 3-hydroxyacyl-CoA dehydrogenase / enoyl-CoA hydratase / 3-hydroxybutyryl-CoA epimerase: fadJ.
15. (S)-Hydroxydecanoyl-CoA <=> 3-Oxodecanoyl-CoA. (S)-Hydroxydecanoyl-CoA + NAD+ <=> 3-Oxodecanoyl-CoA + NADH + H+ (R04743, EC 1.1.1.35). Catalysed by 3-hydroxyacyl-CoA dehydrogenase: fadB.
16. 3-Oxodecanoyl-CoA <=> Octanoyl-CoA + Acetyl-CoA. Octanoyl-CoA + Acetyl-CoA <=> CoA + 3-Oxodecanoyl-CoA (R03778, EC 2.3.1.16). Catalysed by acetyl-CoA acyltransferase: fadA.
17. Octanoyl-CoA => trans-Oct-2-enoyl-CoA. Octanoyl-CoA + FAD <=> trans-Oct-2-enoyl-CoA + FADH2 (R03777, EC 1.3.8.7, 1.3.8.8). Catalysed by acyl-CoA dehydrogenase: fadE, carC; long-chain-acyl-CoA dehydrogenase: fadE.
18. trans-Oct-2-enoyl-CoA <=> (S)-3-Hydroxyoctanoyl-CoA. (S)-3-Hydroxyoctanoyl-CoA <=> trans-Oct-2-enoyl-CoA + H2O (R04746, EC 4.2.1.17). Catalysed by enoyl-CoA hydratase: echA8; 3-hydroxyacyl-CoA dehydrogenase / enoyl-CoA hydratase / 3-hydroxybutyryl-CoA epimerase: fadJ.
19. (S)-3-Hydroxyoctanoyl-CoA <=> 3-Oxooctanoyl-CoA. (S)-3-Hydroxyoctanoyl-CoA + NAD+ <=> 3-Oxooctanoyl-CoA + NADH + H+ (R04745, EC 1.1.1.35). Catalysed by 3-hydroxyacyl-CoA dehydrogenase / enoyl-CoA hydratase / 3-hydroxybutyryl-CoA epimerase: fadJ; 3-hydroxyacyl-CoA dehydrogenase: fadB.
20. 3-Oxooctanoyl-CoA <=> Hexanoyl-CoA + Acetyl-CoA. Hexanoyl-CoA + Acetyl-CoA <=> CoA + 3-Oxooctanoyl-CoA (R04747, EC 2.3.1.16). Catalysed by acetyl-CoA acyltransferase: fadA.
21. Hexanoyl-CoA => trans-Hex-2-enoyl-CoA. Hexanoyl-CoA + FAD <=> trans-Hex-2-enoyl-CoA + FADH2 (R04751, EC 1.3.8.7, 1.3.8.8). Catalysed by acyl-CoA dehydrogenase: fadE, carC; long-chain-acyl-CoA dehydrogenase: fadE.
22. trans-Hex-2-enoyl-CoA <=> (S)-Hydroxyhexanoyl-CoA. (S)-Hydroxyhexanoyl-CoA <=> trans-Hex-2-enoyl-CoA + H2O (R04749, EC 4.2.1.17). Catalysed by enoyl-CoA hydratase: echA8; 3-hydroxyacyl-CoA dehydrogenase / enoyl-CoA hydratase / 3-hydroxybutyryl-CoA epimerase: fadJ.
23. (S)-Hydroxyhexanoyl-CoA <=> 3-Oxohexanoyl-CoA. (S)-Hydroxyhexanoyl-CoA + NAD+ <=> 3-Oxohexanoyl-CoA + NADH + H+ (R04748, EC 1.1.1.35). Catalysed by 3-hydroxyacyl-CoA dehydrogenase / enoyl-CoA hydratase / 3-hydroxybutyryl-CoA epimerase: fadJ; 3-hydroxyacyl-CoA dehydrogenase: fadB.
24. 3-Oxohexanoyl-CoA <=> Butanoyl-CoA + Acetyl-CoA. Acetyl-CoA + Butanoyl-CoA <=> CoA + 3-Oxohexanoyl-CoA (R01177, EC 2.3.1.16, 2.3.1.9). Catalysed by acetyl-CoA C-acetyltransferase: thlA (SPHFLASMR4Y_00673), fadA (SPHFLASMR4Y_02322), SPHFLASMR4Y_02685, fadA.
25. Butanoyl-CoA => Crotonoyl-CoA. Butanoyl-CoA + FAD <=> FADH2 + Crotonoyl-CoA (R01175, EC 1.3.8.7). Catalysed by acyl-CoA dehydrogenase: fadE, carC.
26. Crotonoyl-CoA <=> (S)-3-Hydroxybutanoyl-CoA. (S)-3-Hydroxybutanoyl-CoA <=> Crotonoyl-CoA + H2O (R03026, EC 4.2.1.17). Catalysed by enoyl-CoA hydratase: echA8; 3-hydroxyacyl-CoA dehydrogenase / enoyl-CoA hydratase / 3-hydroxybutyryl-CoA epimerase: fadJ.
27. (S)-3-Hydroxybutanoyl-CoA <=> Acetoacetyl-CoA. (S)-3-Hydroxybutanoyl-CoA + NAD+ <=> Acetoacetyl-CoA + NADH + H+ (R01975, EC 1.1.1.35). Catalysed by 3-hydroxyacyl-CoA dehydrogenase / enoyl-CoA hydratase / 3-hydroxybutyryl-CoA epimerase: fadJ; 3-hydroxyacyl-CoA dehydrogenase: fadB.
28. Acetoacetyl-CoA <=> Acetyl-CoA. 2 Acetyl-CoA <=> CoA + Acetoacetyl-CoA (R00238, EC 2.3.1.16, 2.3.1.9). Catalysed by acetyl-CoA C-acetyltransferase: thlA, fadA, SPHFLASMR4Y_02685.

[Further reactions]
- Hexadecanoic acid <=> Palmitoyl-CoA. ATP + Hexadecanoic acid + CoA <=> AMP + Palmitoyl-CoA + Diphosphate (R01280, EC 6.2.1.3). Catalysed by long-chain-fatty-acid---CoA ligase: prpE (SPHFLASMR4Y_00456), prpE (SPHFLASMR4Y_02365), prpE (SPHFLASMR4Y_02372), prpE (SPHFLASMR4Y_02962), prpE (SPHFLASMR4Y_03215).
- (S)-3-Hydroxybutanoyl-CoA <=> (R)-3-Hydroxybutanoyl-CoA (R03276, EC 5.1.2.3). Catalysed by 3-hydroxyacyl-CoA dehydrogenase / enoyl-CoA hydratase / 3-hydroxybutyryl-CoA epimerase: fadJ.
- Primary alcohol <=> Aldehyde. Primary alcohol + NAD+ <=> Aldehyde + NADH + H+ (R00623, EC 1.1.1.1). Catalysed by S-(hydroxymethyl)glutathione dehydrogenase / alcohol dehydrogenase: flhA (SPHFLASMR4Y_01385), adhD (SPHFLASMR4Y_01400).
- Aldehyde <=> Fatty acid. Aldehyde + NAD+ + H2O <=> Fatty acid + NADH + H+ (R00631, EC 1.2.1.3). Catalysed by aldehyde dehydrogenase (NAD+): gabD (SPHFLASMR4Y_01889).
- Fatty acid => omega-Hydroxy fatty acid. Fatty acid + Oxygen + 2 Reduced rubredoxin + 2 H+ <=> omega-Hydroxy fatty acid + 2 Oxidized rubredoxin + H2O (R01347, EC 1.14.15.3). Catalysed by alkane 1-monooxygenase: alkB1 (SPHFLASMR4Y_00404).
- Oxidized rubredoxin => Reduced rubredoxin. 2 Reduced rubredoxin + NAD+ + H+ <=> 2 Oxidized rubredoxin + NADH (R02000, EC 1.18.1.3). Catalysed by 3-phenylpropionate/trans-cinnamate dioxygenase ferredoxin reductase component: fdr (SPHFLASMR4Y_00997).
- Reduced rubredoxin + Alkane => Primary alcohol + Oxidized rubredoxin. Alkane + 2 Reduced rubredoxin + Oxygen + 2 H+ <=> 2 Oxidized rubredoxin + Primary alcohol + H2O (R02281, EC 1.14.15.3). Catalysed by alkane 1-monooxygenase: alkB1.

[Modules complete in this genome]
- beta-Oxidation, acyl-CoA synthesis (M00086)
- beta-Oxidation (M00087)
